Cardiolipin Biosynthesis CL(i-15:0/18:2(9Z,11Z)/23:0/i-24:0) (SMP0242418, PW244170)

Organism: Homo sapiens
Category: Metabolite Pathway / Metabolic

Summary:
Cardiolipin (CL) is an important component of the inner mitochondrial membrane where it constitutes about 20% of the total lipid composition. It is essential for the optimal function of numerous enzymes that are involved in mitochondrial energy metabolism (Wikipedia). Cardiolipin biosynthesis occurs mainly in the mitochondria, but there also exists an alternative synthesis route for CDP-diacylglycerol that takes place in the endoplasmic reticulum. This second route may supplement this pathway. All membrane-localized enzymes are coloured dark green in the image. First, dihydroxyacetone phosphate (or glycerone phosphate) from glycolysis is used by the cytosolic enzyme glycerol-3-phosphate dehydrogenase [NAD(+)] to synthesize sn-glycerol 3-phosphate. Second, the mitochondrial outer membrane enzyme glycerol-3-phosphate acyltransferase esterifies an acyl-group to the sn-1 position of sn-glycerol 3-phosphate to form 1-acyl-sn-glycerol 3-phosphate (lysophosphatidic acid or LPA). Third, the enzyme 1-acyl-sn-glycerol-3-phosphate acyltransferase converts LPA into phosphatidic acid (PA or 1,2-diacyl-sn-glycerol 3-phosphate) by esterifying an acyl-group to the sn-2 position of the glycerol backbone. PA is then transferred to the inner mitochondrial membrane to continue cardiolipin synthesis. Fourth, magnesium-dependent phosphatidate cytidylyltransferase catalyzes the conversion of PA into CDP-diacylglycerol. Fifth, CDP-diacylglycerol--glycerol-3-phosphate 3-phosphatidyltransferase synthesizes phosphatidylglycerophosphate (PGP). Sixth, phosphatidylglycerophosphatase and protein-tyrosine phosphatase dephosphorylates PGP to form phosphatidylglycerol (PG). Last, cardiolipin synthase catalyzes the synthesis of cardiolipin by transferring a phosphatidyl group from a second CDP-diacylglycerol to PG. It requires a divalent metal cation cofactor.

Proteins:
Glycerol-3-phosphate dehydrogenase [NAD(+)], cytoplasmic (GPD1, P21695); 1-Acyl-sn-glycerol-3-phosphate acyltransferase epsilon (AGPAT5, Q9NUQ2); Phosphatidate cytidylyltransferase 2 (CDS2, O95674); CDP-diacylglycerol--glycerol-3-phosphate 3-phosphatidyltransferase, mitochondrial (PGS1, Q32NB8); Phosphatidylglycerophosphatase and protein-tyrosine phosphatase 1 (PTPMT1, Q8WUK0); Cardiolipin synthase (CRLS1, Q9UJA2); Glycerol-3-phosphate acyltransferase

Genes in the diagram:
GPAM

Metabolites:
(9Z,11Z)-Octadecadienoyl-CoA; CDP-DG(i-15:0/18:2(9Z,11Z)); Coenzyme A; Cytidine monophosphate; Cytidine triphosphate; Dihydroxyacetone phosphate; Glycerol 3-phosphate; Hydrogen Ion; Isopentadecanoyl-CoA; LysoPA(i-15:0/0:0); NAD; NADH; PG(16:0/16:0); Phosphate; Pyrophosphate; Water

Reactions among these elements:
1. Dihydroxyacetone phosphate + NADH => Glycerol 3-phosphate + NAD; enzyme: Glycerol-3-phosphate dehydrogenase [NAD(+)], cytoplasmic (GPD1)
2. Isopentadecanoyl-CoA + Glycerol 3-phosphate => Coenzyme A + LysoPA(i-15:0/0:0); enzyme: Glycerol-3-phosphate acyltransferase

References:
PMID 16678169, PMID 21173190, PMID 22409430, PMID 18238778, PMID 24549054, PMID 7772607, PMID 14702039, PMID 17974005